One subsystem of finalModels (diCenzo-GC/S_meliloti_pSymA_swapping), a genome-scale metabolic model of an organism or community that the file does not name: 9 reactions and 6 genes.
The model file names no subsystems; reactions are grouped by the subsystem or pathway that their identifiers have in BiGG, VMH, KEGG or MetaCyc, so a group may be only a fragment of its pathway.

1. 3-Carboxy-3-hydroxy-4-methylpentanoate 3-methyl-2-oxobutanoate-lyase, EC 2.3.3.13, 4.1.3.12
   H2O + Acetyl-CoA + 3-Methyl-2-oxobutanoate -> CoA + H+ + 2-Isopropylmalate  (cytosol)
   Genes: Annotated_BL225C.CDS.9339

2. 2-Isopropylmalate hydro-lyase, EC 4.2.1.33
   2-Isopropylmalate <-> H2O + 2-Isopropylmaleate  (cytosol)
   Genes: Annotated_BL225C.CDS.10082 or Annotated_BL225C.CDS.10111

3. 3-Isopropylmalate hydro-lyase, EC 4.2.1.33
   3-Isopropylmalate <-> H2O + 2-Isopropylmaleate  (cytosol)
   Genes: Annotated_BL225C.CDS.10111 and Annotated_BL225C.CDS.10082

4. 3-Isopropylmalate:NAD+ oxidoreductase, EC 1.1.1.85
   NAD + 3-Isopropylmalate <-> NADH + H+ + 2-isopropyl-3-oxosuccinate  (cytosol)
   Genes: Annotated_BL225C.CDS.10212

5. 2-Oxo-4-methyl-3-carboxypentanoate decarboxylation
   H+ + 2-isopropyl-3-oxosuccinate -> CO2 + 4MOP  (cytosol)
   Genes: unknown gene (can also be spontaneous)

6. 2 3 Dihydroxy 3 methylbutanoate NADP oxidoreductase, EC 1.1.1.86
   NADP + 2,3-Dihydroxy-isovalerate <-> NADPH + H+ + 2-Oxo-3-hydroxyisovalerate  (cytosol)
   Genes: Annotated_BL225C.CDS.9019

7. 2 3 Dihydroxy 3 methylpentanoate NADP oxidoreductase, EC 1.1.1.86
   NADP + 2,3-Dihydroxy-3-methylvalerate <-> NADPH + H+ + (R)-3-Hydroxy-3-methyl-2-oxopentanoate  (cytosol)
   Genes: Annotated_BL225C.CDS.9019

8. (S)-2-Aceto-2-hydroxybutanoate:NADP+ oxidoreductase (isomerizing), EC 1.1.1.86, 5.4.99.3
   2-Aceto-2-hydroxybutanoate <-> (R)-3-Hydroxy-3-methyl-2-oxopentanoate  (cytosol)
   Genes: Annotated_BL225C.CDS.9019

9. 2 3 Dihydroxy 3 methylpentanoate hydro lyase, EC 4.2.1.9
   2,3-Dihydroxy-3-methylvalerate -> H2O + 3MOP  (cytosol)
   Genes: Annotated_BL225C.CDS.9790

Genes: Annotated_BL225C.CDS.9339, Annotated_BL225C.CDS.10082, Annotated_BL225C.CDS.10111, Annotated_BL225C.CDS.10212, Annotated_BL225C.CDS.9019, Annotated_BL225C.CDS.9790

Subsystem: Valine, leucine and isoleucine biosynthesis